Cardiolipin Biosynthesis CL(i-13:0/a-13:0/a-25:0/18:2(9Z,11Z))[rac] (SMP0408667)

Organism: Mus musculus
Category: Metabolite Pathway / Metabolic

Summary:
Cardiolipin (CL) is an important component of the inner mitochondrial membrane where it constitutes about 20% of the total lipid composition. It is essential for the optimal function of numerous enzymes that are involved in mitochondrial energy metabolism (Wikipedia). Cardiolipin biosynthesis occurs mainly in the mitochondria, but there also exists an alternative synthesis route for CDP-diacylglycerol that takes place in the endoplasmic reticulum. This second route may supplement this pathway. All membrane-localized enzymes are coloured dark green in the image. First, dihydroxyacetone phosphate (or glycerone phosphate) from glycolysis is used by the cytosolic enzyme glycerol-3-phosphate dehydrogenase [NAD(+)] to synthesize sn-glycerol 3-phosphate. Second, the mitochondrial outer membrane enzyme glycerol-3-phosphate acyltransferase esterifies an acyl-group to the sn-1 position of sn-glycerol 3-phosphate to form 1-acyl-sn-glycerol 3-phosphate (lysophosphatidic acid or LPA). Third, the enzyme 1-acyl-sn-glycerol-3-phosphate acyltransferase converts LPA into phosphatidic acid (PA or 1,2-diacyl-sn-glycerol 3-phosphate) by esterifying an acyl-group to the sn-2 position of the glycerol backbone. PA is then transferred to the inner mitochondrial membrane to continue cardiolipin synthesis. Fourth, magnesium-dependent phosphatidate cytidylyltransferase catalyzes the conversion of PA into CDP-diacylglycerol. Fifth, CDP-diacylglycerol--glycerol-3-phosphate 3-phosphatidyltransferase synthesizes phosphatidylglycerophosphate (PGP). Sixth, phosphatidylglycerophosphatase and protein-tyrosine phosphatase dephosphorylates PGP to form phosphatidylglycerol (PG). Last, cardiolipin synthase catalyzes the synthesis of cardiolipin by transferring a phosphatidyl group from a second CDP-diacylglycerol to PG. It requires a divalent metal cation cofactor.

References:
PMID 3027100, PMID 3755721, PMID 3015943, PMID 1721057, PMID 16682971, PMID 16141072